One subsystem of 431947.7 (emmamglass/ProbioticsAndWomensHealth), a genome-scale metabolic model of Porphyromonas gingivalis ATCC 33277: 16 reactions and 12 genes.
The model file names no subsystems; reactions are grouped by the subsystem or pathway that their identifiers have in BiGG, VMH, KEGG or MetaCyc, so a group may be only a fragment of its pathway.
The model names genes by KEGG entries, such as mdv:C5Q96_00430. These are probably homologs, not this organism's own genes.

reaction | equation | compartment | EC | gene rule | PMID
Tyrosine Transaminase | L-Tyrosine + 2-Oxoglutarate <=> p-hydroxyphenylpyruvate + L-Glutamate | cytosol | 2.6.1.1, 2.6.1.5, 2.6.1.57 | mdv:C5Q96_00430 or metz:METMT2_0222 | -
4-Hydroxybenzoyl-CoA hydrolase | 4-Hydroxybenzoyl-CoA + H2O => 4-Hydroxybenzoate + CoA + H+ | cytosol | 3.1.2.23 | ceb:B0D95_01235 | -
All-Trans-Octaprenyl-Diphosphate:4-Hydroxybenzoate 3-Octaprenyltransferase | 4-Hydroxybenzoate + Farnesylfarnesylgeraniol => 3-Octaprenyl-4-hydroxybenzoate + PPi + H+ | cytosol | 2.5.1.-, 2.5.1.39 | raf:RAF_ORF0954 | -
Polyisopentenylpyrolinate:4-hydroxybenzoate nonaprenyltransferase | Polyprenyl diphosphate + 4-Hydroxybenzoate <=> 4-Hydroxy-3-polyprenylbenzoate + PPi + H+ | cytosol | 2.5.1.-, 2.5.1.39 | raf:RAF_ORF0954 | -
1,4-dihydroxy-2-naphthoyl-CoA hydrolase | 1,4-Dihydroxy-2-naphthoyl-CoA + H2O => CoA + H+ + 1-4-Dihydroxy-2-naphthoate | cytosol | 3.1.2.28 | pet:PEIBARAKI_6760 | -
rxn04673 | 1-4-Dihydroxy-2-naphthoate + Phytyl diphosphate => Demethylphylloquinone + CO2 + PPi + 2 H+ | cytosol | 2.5.1.- | pgn:PGN_1273 or pgn:PGN_0101 | -
rxn04674 | S-Adenosyl-L-methionine + Demethylphylloquinone => Vitamin K1 + S-Adenosyl-homocysteine + H+ | cytosol | 2.1.1.163 | pcre:NCTC12858_00265 or pgn:PGN_0975 | -
R08774 | 2-Polyprenyl-6-methoxy-1,4-benzoquinone + S-Adenosyl-L-methionine <=> 2-Polyprenyl-3-methyl-6-methoxy-1,4-benzoquinone + S-Adenosyl-homocysteine + H+ | cytosol | 2.1.1.201 | pcre:NCTC12858_00265 or pgn:PGN_0975 | -
S-Adenosyl-L-Methione:Demethylmenaquinone Methyltransferase | S-Adenosyl-L-methionine + 2dmmq7 <=> S-Adenosyl-homocysteine + H+ + mql7 | cytosol | 2.1.1.163 | pcre:NCTC12858_00265 or pgn:PGN_0975 | -
S-adenosyl-L-methione:demethylmenaquinol methyltransferase | Demethylmenaquinol + S-Adenosyl-L-methionine <=> S-Adenosyl-homocysteine + H+ + Menaquinol | cytosol | 2.1.1.163 | pcre:NCTC12858_00265 or pgn:PGN_0975 | -
R05614 | 2-Octaprenyl-3-methyl-5-hydroxy-6-methoxy-1,4-benzoquinone + S-Adenosyl-L-methionine <=> Ubiquinone-8 + S-Adenosyl-homocysteine + 3 H+ | cytosol | 2.1.1.64 | nmx:NMA510612_0442 | -
S-Adenosyl-L-Methionine:3-(All-Trans-Octaprenyl)Benzene-1,2-Diol 2-O-Methyltransferase | 2-Octaprenyl-6-hydroxyphenol + S-Adenosyl-L-methionine <=> 2-Octaprenyl-6-methoxyphenol + S-Adenosyl-homocysteine + H+ | cytosol | 2.1.1.222 | nmx:NMA510612_0442 | -
S-Adenosyl-L-Methionine:3-Polyprenylcatechol 1-O-Methyltransferase; | 3-Polyprenylcatechol + S-Adenosyl-L-methionine <=> 2-Polyprenyl-6-methoxyphenol + S-Adenosyl-homocysteine + H+ | cytosol | 2.1.1.-, 2.1.1.222 | nmx:NMA510612_0442 | -
R08781 | 2-Polyprenyl-3-methyl-5-hydroxy-6-methoxy-1,4-benzoquinone + S-Adenosyl-L-methionine <=> S-Adenosyl-homocysteine + Q | cytosol | 2.1.1.114, 2.1.1.64 | nmx:NMA510612_0442 | -
Nadh:Menaquinone Oxidoreductase | mql7 + NADH + H+ <=> Menaquinol + NAD | cytosol | 1.6.5.2 | cvi:CV_0290 or dwd:DSCW_49790 | -
rxn03397_c | 2-Octaprenyl-6-methoxy-1,4-benzoquinone + S-Adenosyl-L-methionine => 2-Octaprenyl-3-methyl-6-methoxy-1,4-benzoquinone + S-Adenosyl-homocysteine + H+ | cytosol | 2.1.1.201 | pcre:NCTC12858_00265 or pgn:PGN_0975 | -

Subsystem: Ubiquinone and other terpenoid-quinone biosynthesis